A KEGG organism pathway
Organism: Leptolyngbya sp. O-77 (Prokaryotes > Bacteria > Cyanobacteriota > Leptolyngbya)
The steps and any description are KEGG's general ones. This genome's genes are matched to them by orthology.

Interactions and regulation (reference wiring, genes placed by orthology):
  btuR_1 activates Cob(II)alamin by binding.

Genes:
  btuR_1 (O77CONTIG1_00649): Cob(I)yrinic acid a,c-diamide adenosyltransferase [K00798; EC 2.5.1.17]
  metH_1 (O77CONTIG1_00596): Methionine synthase [K00548; EC 2.1.1.13]
  metH_3 (O77CONTIG1_00598): Methionine synthase [K00548; EC 2.1.1.13]

This pathway is Cobalamin transport and metabolism - Leptolyngbya sp. O-77.
KEGG pathway let04980
Class: Organismal Systems > Digestive system
